Transport, extracellular in Carnobacterium maltaromaticum (part 1 of 2)
Subsystem of Carnobacterium_maltaromaticum_S41_bc36_testmultiplegenomes (TheMEMOLab/SalmonMicrobialGenomeAtlas_SMGA), a genome-scale metabolic model of Carnobacterium maltaromaticum. It holds 99 reactions and 247 genes.

reaction | equation | compartment | EC | gene rule | PMID
1,2 diacylglycerol transport (extracellular to cytoplasm, n-C18:0) | 1,2-Diacyl-sn-glycerol (dioctadecanoyl, n-C18:0) [extracellular space] → 1,2-Diacyl-sn-glycerol (dioctadecanoyl, n-C18:0) [cytosol] | several | - | - | -
Acetaldehyde Reversible Transport | Acetaldehyde [extracellular space] ⇌ Acetaldehyde [cytosol] | several | - | - | -
N-Acetyl-D-glucosamine transport via PEP:Pyr PTS | N-acetyl-D-glucosamine [extracellular space] + Phosphoenolpyruvate [cytosol] → N-acetyl-D-glucosamine 6-phosphate(2-) [cytosol] + Pyruvate [cytosol] | several | - | Carnobacterium_maltaromaticum_S41_bc36__testmultiplegenomes.RAST.CDS.2658 | -
acetate transporter | Acetate [extracellular space] ⇌ Acetate [cytosol] | several | - | - | -
Transport of S-adenosyl-L-homocysteine, secretion | S-Adenosyl-L-homocysteine [cytosol] → S-Adenosyl-L-homocysteine [extracellular space] | several | - | - | -
Allatoin transport in via proton symport | Allantoin [extracellular space] + proton [extracellular space] ⇌ Allantoin [cytosol] + proton [cytosol] | several | - | Carnobacterium_maltaromaticum_S41_bc36__testmultiplegenomes.RAST.CDS.218 | -
D-arabinose reversible transport | D-Arabinose [extracellular space] ⇌ D-Arabinose [cytosol] | several | - | - | -
arbutin transport via PEP:Pyr PTS | Arbutin [extracellular space] + Phosphoenolpyruvate [cytosol] → Arbutin 6-phosphate [cytosol] + Pyruvate [cytosol] | several | - | Carnobacterium_maltaromaticum_S41_bc36__testmultiplegenomes.RAST.CDS.2658 and Carnobacterium_maltaromaticum_S41_bc36__testmultiplegenomes.RAST.CDS.3271 | -
arsenobetaine transport in via ABC system | Arsenobetaine [extracellular space] + ATP [cytosol] + Water [cytosol] → ADP [cytosol] + Arsenobetaine [cytosol] + proton [cytosol] + hydrogenphosphate [cytosol] | several | - | (Carnobacterium_maltaromaticum_S41_bc36__testmultiplegenomes.RAST.CDS.1179 or Carnobacterium_maltaromaticum_S41_bc36__testmultiplegenomes.RAST.CDS.1634) and (Carnobacterium_maltaromaticum_S41_bc36__testmultiplegenomes.RAST.CDS.1631 or Carnobacterium_maltaromaticum_S41_bc36__testmultiplegenomes.RAST.CDS.1178 or Carnobacterium_maltaromaticum_S41_bc36__testmultiplegenomes.RAST.CDS.1630) and (Carnobacterium_maltaromaticum_S41_bc36__testmultiplegenomes.RAST.CDS.1633 or Carnobacterium_maltaromaticum_S41_bc36__testmultiplegenomes.RAST.CDS.1178 or Carnobacterium_maltaromaticum_S41_bc36__testmultiplegenomes.RAST.CDS.1632) | -
Biotin transport via ABC system | ATP [cytosol] + Biotin [extracellular space] + Water [cytosol] → ADP [cytosol] + Biotin [cytosol] + proton [cytosol] + hydrogenphosphate [cytosol] | several | - | Carnobacterium_maltaromaticum_S41_bc36__testmultiplegenomes.RAST.CDS.3715 | -
Calcium transport via proton antiport, irreversible | calcium(2+) [extracellular space] + proton [cytosol] → calcium(2+) [cytosol] + proton [extracellular space] | several | - | - | -
cadmium transport out via ABC system | ATP [cytosol] + Cadmium [cytosol] + Water [cytosol] → ADP [cytosol] + Cadmium [extracellular space] + proton [cytosol] + hydrogenphosphate [cytosol] | several | 3.6.3.3, 3.6.3.46 | Carnobacterium_maltaromaticum_S41_bc36__testmultiplegenomes.RAST.CDS.802 or Carnobacterium_maltaromaticum_S41_bc36__testmultiplegenomes.RAST.CDS.3617 or Carnobacterium_maltaromaticum_S41_bc36__testmultiplegenomes.RAST.CDS.1642 or Carnobacterium_maltaromaticum_S41_bc36__testmultiplegenomes.RAST.CDS.2756 or Carnobacterium_maltaromaticum_S41_bc36__testmultiplegenomes.RAST.CDS.1643 or Carnobacterium_maltaromaticum_S41_bc36__testmultiplegenomes.RAST.CDS.820 or Carnobacterium_maltaromaticum_S41_bc36__testmultiplegenomes.RAST.CDS.4066 or Carnobacterium_maltaromaticum_S41_bc36__testmultiplegenomes.RAST.CDS.1641 or Carnobacterium_maltaromaticum_S41_bc36__testmultiplegenomes.RAST.CDS.819 | -
cellobiose transport via PEPPyr PTS | cellobiose [extracellular space] + Phosphoenolpyruvate [cytosol] → 6-Phospho-beta-D-glucosyl-(1,4)-D-glucose [cytosol] + Pyruvate [cytosol] | several | - | (Carnobacterium_maltaromaticum_S41_bc36__testmultiplegenomes.RAST.CDS.3211 or Carnobacterium_maltaromaticum_S41_bc36__testmultiplegenomes.RAST.CDS.3669 or Carnobacterium_maltaromaticum_S41_bc36__testmultiplegenomes.RAST.CDS.2851 or Carnobacterium_maltaromaticum_S41_bc36__testmultiplegenomes.RAST.CDS.2853 or Carnobacterium_maltaromaticum_S41_bc36__testmultiplegenomes.RAST.CDS.3742 or Carnobacterium_maltaromaticum_S41_bc36__testmultiplegenomes.RAST.CDS.2852 or Carnobacterium_maltaromaticum_S41_bc36__testmultiplegenomes.RAST.CDS.215 or Carnobacterium_maltaromaticum_S41_bc36__testmultiplegenomes.RAST.CDS.3517) or Carnobacterium_maltaromaticum_S41_bc36__testmultiplegenomes.RAST.CDS.3518 or (Carnobacterium_maltaromaticum_S41_bc36__testmultiplegenomes.RAST.CDS.156 or Carnobacterium_maltaromaticum_S41_bc36__testmultiplegenomes.RAST.CDS.3380 or Carnobacterium_maltaromaticum_S41_bc36__testmultiplegenomes.RAST.CDS.3381 or Carnobacterium_maltaromaticum_S41_bc36__testmultiplegenomes.RAST.CDS.3515 or Carnobacterium_maltaromaticum_S41_bc36__testmultiplegenomes.RAST.CDS.213 or Carnobacterium_maltaromaticum_S41_bc36__testmultiplegenomes.RAST.CDS.3404 or Carnobacterium_maltaromaticum_S41_bc36__testmultiplegenomes.RAST.CDS.1171 or Carnobacterium_maltaromaticum_S41_bc36__testmultiplegenomes.RAST.CDS.3210 or Carnobacterium_maltaromaticum_S41_bc36__testmultiplegenomes.RAST.CDS.3839 or Carnobacterium_maltaromaticum_S41_bc36__testmultiplegenomes.RAST.CDS.856 or Carnobacterium_maltaromaticum_S41_bc36__testmultiplegenomes.RAST.CDS.3516 or Carnobacterium_maltaromaticum_S41_bc36__testmultiplegenomes.RAST.CDS.2854 or Carnobacterium_maltaromaticum_S41_bc36__testmultiplegenomes.RAST.CDS.767 or Carnobacterium_maltaromaticum_S41_bc36__testmultiplegenomes.RAST.CDS.3660 or Carnobacterium_maltaromaticum_S41_bc36__testmultiplegenomes.RAST.CDS.1525 or Carnobacterium_maltaromaticum_S41_bc36__testmultiplegenomes.RAST.CDS.857 or Carnobacterium_maltaromaticum_S41_bc36__testmultiplegenomes.RAST.CDS.3668 or Carnobacterium_maltaromaticum_S41_bc36__testmultiplegenomes.RAST.CDS.3366 or Carnobacterium_maltaromaticum_S41_bc36__testmultiplegenomes.RAST.CDS.3740 or Carnobacterium_maltaromaticum_S41_bc36__testmultiplegenomes.RAST.CDS.3379 or Carnobacterium_maltaromaticum_S41_bc36__testmultiplegenomes.RAST.CDS.3741 or Carnobacterium_maltaromaticum_S41_bc36__testmultiplegenomes.RAST.CDS.1172) or (Carnobacterium_maltaromaticum_S41_bc36__testmultiplegenomes.RAST.CDS.3119 or Carnobacterium_maltaromaticum_S41_bc36__testmultiplegenomes.RAST.CDS.2850 or Carnobacterium_maltaromaticum_S41_bc36__testmultiplegenomes.RAST.CDS.772) | -
choline transport via ABC system | ATP [cytosol] + Choline [extracellular space] + Water [cytosol] → ADP [cytosol] + Choline [cytosol] + proton [cytosol] + hydrogenphosphate [cytosol] | several | - | Carnobacterium_maltaromaticum_S41_bc36__testmultiplegenomes.RAST.CDS.3129 or Carnobacterium_maltaromaticum_S41_bc36__testmultiplegenomes.RAST.CDS.1667 or Carnobacterium_maltaromaticum_S41_bc36__testmultiplegenomes.RAST.CDS.1668 or Carnobacterium_maltaromaticum_S41_bc36__testmultiplegenomes.RAST.CDS.1670 | -
Choline ABC transport | ATP [cytosol] + Choline sulfate [extracellular space] + Water [cytosol] → ADP [cytosol] + Choline sulfate [cytosol] + proton [cytosol] + hydrogenphosphate [cytosol] | several | - | Carnobacterium_maltaromaticum_S41_bc36__testmultiplegenomes.RAST.CDS.1667 | -
citrate transport in via proton symport | Citrate [extracellular space] + proton [extracellular space] → Citrate [cytosol] + proton [cytosol] | several | - | Carnobacterium_maltaromaticum_S41_bc36__testmultiplegenomes.RAST.CDS.34 | -
Chloride/proton antiport | 2 Chloride [extracellular space] + proton [cytosol] ⇌ 2 Chloride [cytosol] + proton [extracellular space] | several | - | - | -
CO2 Transporter via Diffusion | Carbon dioxide [extracellular space] ⇌ Carbon dioxide [cytosol] | several | - | - | -
cobalt transport in/out via permease (no H+) | Co2+ [cytosol] ⇌ Co2+ [extracellular space] | several | - | Carnobacterium_maltaromaticum_S41_bc36__testmultiplegenomes.RAST.CDS.123 or Carnobacterium_maltaromaticum_S41_bc36__testmultiplegenomes.RAST.CDS.3858 or Carnobacterium_maltaromaticum_S41_bc36__testmultiplegenomes.RAST.CDS.2441 or Carnobacterium_maltaromaticum_S41_bc36__testmultiplegenomes.RAST.CDS.3859 or Carnobacterium_maltaromaticum_S41_bc36__testmultiplegenomes.RAST.CDS.2442 | -
Crotono-betaine ABC transport | ATP [cytosol] + crotonobetaine [extracellular space] + Water [cytosol] → ADP [cytosol] + crotonobetaine [cytosol] + proton [cytosol] + hydrogenphosphate [cytosol] | several | - | (Carnobacterium_maltaromaticum_S41_bc36__testmultiplegenomes.RAST.CDS.1634 or Carnobacterium_maltaromaticum_S41_bc36__testmultiplegenomes.RAST.CDS.1179) and (Carnobacterium_maltaromaticum_S41_bc36__testmultiplegenomes.RAST.CDS.1178 or Carnobacterium_maltaromaticum_S41_bc36__testmultiplegenomes.RAST.CDS.1633 or Carnobacterium_maltaromaticum_S41_bc36__testmultiplegenomes.RAST.CDS.1632) and (Carnobacterium_maltaromaticum_S41_bc36__testmultiplegenomes.RAST.CDS.1630 or Carnobacterium_maltaromaticum_S41_bc36__testmultiplegenomes.RAST.CDS.1178 or Carnobacterium_maltaromaticum_S41_bc36__testmultiplegenomes.RAST.CDS.1631) | -
L-cysteine reversible transport via proton symport | L-cysteine [extracellular space] + proton [extracellular space] ⇌ L-cysteine [cytosol] + proton [cytosol] | several | - | - | -
Fatty acid (dodecanoate) transport via facilitated irreversible diffusion | laurate [extracellular space] ⇌ laurate [cytosol] | several | - | - | -
D-Lactate Transport via Proton Symport | proton [extracellular space] + D-lactate [extracellular space] ⇌ proton [cytosol] + D-lactate [cytosol] | several | - | - | -
Ethanolamine transport in via proton symport | Ethanolamine [extracellular space] + proton [extracellular space] → Ethanolamine [cytosol] + proton [cytosol] | several | - | Carnobacterium_maltaromaticum_S41_bc36__testmultiplegenomes.RAST.CDS.533 | -
ethanol reversible transport via proton symport | Ethanol [extracellular space] + proton [extracellular space] ⇌ Ethanol [cytosol] + proton [cytosol] | several | - | - | -
Transport of Iron (Fe2+) | Fe2+ [extracellular space] → Fe2+ [cytosol] | several | - | Carnobacterium_maltaromaticum_S41_bc36__testmultiplegenomes.RAST.CDS.2306 | -
iron (III) transport via ABC system | ATP [cytosol] + Fe3+ [extracellular space] + Water [cytosol] → ADP [cytosol] + Fe3+ [cytosol] + proton [cytosol] + hydrogenphosphate [cytosol] | several | 3.6.3.30 | - | -
Ferrichrome transport via ABC module | ATP [cytosol] + Ferrichrome [extracellular space] + Water [cytosol] → ADP [cytosol] + Ferrichrome [cytosol] + proton [cytosol] + hydrogenphosphate [cytosol] | several | - | (Carnobacterium_maltaromaticum_S41_bc36__testmultiplegenomes.RAST.CDS.1940 or Carnobacterium_maltaromaticum_S41_bc36__testmultiplegenomes.RAST.CDS.3490 or Carnobacterium_maltaromaticum_S41_bc36__testmultiplegenomes.RAST.CDS.3489) or (Carnobacterium_maltaromaticum_S41_bc36__testmultiplegenomes.RAST.CDS.1455 and Carnobacterium_maltaromaticum_S41_bc36__testmultiplegenomes.RAST.CDS.1453) | -
Folate Transport via Proton Symport | Folate [extracellular space] + proton [extracellular space] ⇌ Folate [cytosol] + proton [cytosol] | several | - | - | -
D-fructose transport via PEP:Pyr PTS | D-Fructose [extracellular space] + Phosphoenolpyruvate [cytosol] → D-Fructose 1-phosphate [cytosol] + Pyruvate [cytosol] | several | - | (Carnobacterium_maltaromaticum_S41_bc36__testmultiplegenomes.RAST.CDS.2267 or Carnobacterium_maltaromaticum_S41_bc36__testmultiplegenomes.RAST.CDS.2268) or Carnobacterium_maltaromaticum_S41_bc36__testmultiplegenomes.RAST.CDS.2658 or (Carnobacterium_maltaromaticum_S41_bc36__testmultiplegenomes.RAST.CDS.2267 or Carnobacterium_maltaromaticum_S41_bc36__testmultiplegenomes.RAST.CDS.2268) or (Carnobacterium_maltaromaticum_S41_bc36__testmultiplegenomes.RAST.CDS.2268 or Carnobacterium_maltaromaticum_S41_bc36__testmultiplegenomes.RAST.CDS.2267) | -
Fructose transport via PEP:Pyr PTS (f6p generating) | D-Fructose [extracellular space] + Phosphoenolpyruvate [cytosol] → D-Fructose 6-phosphate [cytosol] + Pyruvate [cytosol] | several | - | Carnobacterium_maltaromaticum_S41_bc36__testmultiplegenomes.RAST.CDS.4211 | -
Galactitol transport via PEP:Pyr PTS | galactitol [extracellular space] + Phosphoenolpyruvate [cytosol] → Galactitol 1-phosphate [cytosol] + Pyruvate [cytosol] | several | - | (Carnobacterium_maltaromaticum_S41_bc36__testmultiplegenomes.RAST.CDS.136 and Carnobacterium_maltaromaticum_S41_bc36__testmultiplegenomes.RAST.CDS.2658) or Carnobacterium_maltaromaticum_S41_bc36__testmultiplegenomes.RAST.CDS.137 or Carnobacterium_maltaromaticum_S41_bc36__testmultiplegenomes.RAST.CDS.138 | -
D-glucosamine transport via PEP:Pyr PTS | D-Glucosamine [extracellular space] + Phosphoenolpyruvate [cytosol] → D-Glucosamine 6-phosphate [cytosol] + Pyruvate [cytosol] | several | - | Carnobacterium_maltaromaticum_S41_bc36__testmultiplegenomes.RAST.CDS.2658 | -
gbbtn[c] ABC transport | ATP [cytosol] + gamma-butyrobetaine [extracellular space] + Water [cytosol] → ADP [cytosol] + gamma-butyrobetaine [cytosol] + proton [cytosol] + hydrogenphosphate [cytosol] | several | - | (Carnobacterium_maltaromaticum_S41_bc36__testmultiplegenomes.RAST.CDS.1631 or Carnobacterium_maltaromaticum_S41_bc36__testmultiplegenomes.RAST.CDS.1630 or Carnobacterium_maltaromaticum_S41_bc36__testmultiplegenomes.RAST.CDS.1178) and (Carnobacterium_maltaromaticum_S41_bc36__testmultiplegenomes.RAST.CDS.1632 or Carnobacterium_maltaromaticum_S41_bc36__testmultiplegenomes.RAST.CDS.1633 or Carnobacterium_maltaromaticum_S41_bc36__testmultiplegenomes.RAST.CDS.1178) and (Carnobacterium_maltaromaticum_S41_bc36__testmultiplegenomes.RAST.CDS.1179 or Carnobacterium_maltaromaticum_S41_bc36__testmultiplegenomes.RAST.CDS.1634) | -
D-gluconate transport via proton symport, reversible | D-gluconate [extracellular space] + proton [extracellular space] ⇌ D-gluconate [cytosol] + proton [cytosol] | several | - | Carnobacterium_maltaromaticum_S41_bc36__testmultiplegenomes.RAST.CDS.679 or Carnobacterium_maltaromaticum_S41_bc36__testmultiplegenomes.RAST.CDS.680 or Carnobacterium_maltaromaticum_S41_bc36__testmultiplegenomes.RAST.CDS.678 | -
D-glucose transport via PEP:Pyr PTS | D-glucose [extracellular space] + Phosphoenolpyruvate [cytosol] → D-Glucose 6-phosphate [cytosol] + Pyruvate [cytosol] | several | - | Carnobacterium_maltaromaticum_S41_bc36__testmultiplegenomes.RAST.CDS.2658 or (Carnobacterium_maltaromaticum_S41_bc36__testmultiplegenomes.RAST.CDS.430 or Carnobacterium_maltaromaticum_S41_bc36__testmultiplegenomes.RAST.CDS.432 or Carnobacterium_maltaromaticum_S41_bc36__testmultiplegenomes.RAST.CDS.431) or (Carnobacterium_maltaromaticum_S41_bc36__testmultiplegenomes.RAST.CDS.3509 or Carnobacterium_maltaromaticum_S41_bc36__testmultiplegenomes.RAST.CDS.265 or Carnobacterium_maltaromaticum_S41_bc36__testmultiplegenomes.RAST.CDS.868 or Carnobacterium_maltaromaticum_S41_bc36__testmultiplegenomes.RAST.CDS.84) or Carnobacterium_maltaromaticum_S41_bc36__testmultiplegenomes.RAST.CDS.2659 or (Carnobacterium_maltaromaticum_S41_bc36__testmultiplegenomes.RAST.CDS.431 or Carnobacterium_maltaromaticum_S41_bc36__testmultiplegenomes.RAST.CDS.430 or Carnobacterium_maltaromaticum_S41_bc36__testmultiplegenomes.RAST.CDS.432) | -
D-glucose transport in via proton symport | D-glucose [extracellular space] + proton [extracellular space] → D-glucose [cytosol] + proton [cytosol] | several | - | Carnobacterium_maltaromaticum_S41_bc36__testmultiplegenomes.RAST.CDS.964 | -
L-glutamine transport via ABC system | ATP [cytosol] + L-glutamine [extracellular space] + Water [cytosol] → ADP [cytosol] + L-glutamine [cytosol] + proton [cytosol] + hydrogenphosphate [cytosol] | several | 3.6.3.21 | (Carnobacterium_maltaromaticum_S41_bc36__testmultiplegenomes.RAST.CDS.1183 or Carnobacterium_maltaromaticum_S41_bc36__testmultiplegenomes.RAST.CDS.663 or Carnobacterium_maltaromaticum_S41_bc36__testmultiplegenomes.RAST.CDS.664) or (Carnobacterium_maltaromaticum_S41_bc36__testmultiplegenomes.RAST.CDS.664 or Carnobacterium_maltaromaticum_S41_bc36__testmultiplegenomes.RAST.CDS.663) | -
4-aminobutyrate/glutamate antiport | 4-Aminobutanoate [cytosol] + L-glutamate [extracellular space] ⇌ 4-Aminobutanoate [extracellular space] + L-glutamate [cytosol] | several | - | Carnobacterium_maltaromaticum_S41_bc36__testmultiplegenomes.RAST.CDS.4145 or Carnobacterium_maltaromaticum_S41_bc36__testmultiplegenomes.RAST.CDS.410 or Carnobacterium_maltaromaticum_S41_bc36__testmultiplegenomes.RAST.CDS.409 | -
Glycine betaine transport via ABC system | ATP [cytosol] + glycine betaine [extracellular space] + Water [cytosol] → ADP [cytosol] + glycine betaine [cytosol] + proton [cytosol] + hydrogenphosphate [cytosol] | several | - | (Carnobacterium_maltaromaticum_S41_bc36__testmultiplegenomes.RAST.CDS.1634 or Carnobacterium_maltaromaticum_S41_bc36__testmultiplegenomes.RAST.CDS.1179) or ((Carnobacterium_maltaromaticum_S41_bc36__testmultiplegenomes.RAST.CDS.1633 or Carnobacterium_maltaromaticum_S41_bc36__testmultiplegenomes.RAST.CDS.1178 or Carnobacterium_maltaromaticum_S41_bc36__testmultiplegenomes.RAST.CDS.1632) and (Carnobacterium_maltaromaticum_S41_bc36__testmultiplegenomes.RAST.CDS.1631 or Carnobacterium_maltaromaticum_S41_bc36__testmultiplegenomes.RAST.CDS.1178 or Carnobacterium_maltaromaticum_S41_bc36__testmultiplegenomes.RAST.CDS.1630) and (Carnobacterium_maltaromaticum_S41_bc36__testmultiplegenomes.RAST.CDS.1634 or Carnobacterium_maltaromaticum_S41_bc36__testmultiplegenomes.RAST.CDS.1179)) | -
sn-Glycerol 3-phosphate transport via ABC system | ATP [cytosol] + Glycerol 3-phosphate [extracellular space] + Water [cytosol] → ADP [cytosol] + Glycerol 3-phosphate [cytosol] + proton [cytosol] + hydrogenphosphate [cytosol] | several | 3.6.3.20 | (Carnobacterium_maltaromaticum_S41_bc36__testmultiplegenomes.RAST.CDS.3530 or Carnobacterium_maltaromaticum_S41_bc36__testmultiplegenomes.RAST.CDS.3531) or Carnobacterium_maltaromaticum_S41_bc36__testmultiplegenomes.RAST.CDS.3527 or Carnobacterium_maltaromaticum_S41_bc36__testmultiplegenomes.RAST.CDS.3528 or Carnobacterium_maltaromaticum_S41_bc36__testmultiplegenomes.RAST.CDS.3529 | -
Gly-Cys ABC transporter | ATP [cytosol] + Gly-Cys [extracellular space] + Water [cytosol] → ADP [cytosol] + Gly-Cys [cytosol] + proton [cytosol] + hydrogenphosphate [cytosol] | several | - | (Carnobacterium_maltaromaticum_S41_bc36__testmultiplegenomes.RAST.CDS.2627 or Carnobacterium_maltaromaticum_S41_bc36__testmultiplegenomes.RAST.CDS.2626) or Carnobacterium_maltaromaticum_S41_bc36__testmultiplegenomes.RAST.CDS.2625 | -
Glycerol Transport via Channel | Glycerol [cytosol] ⇌ Glycerol [extracellular space] | several | - | Carnobacterium_maltaromaticum_S41_bc36__testmultiplegenomes.RAST.CDS.1227 or Carnobacterium_maltaromaticum_S41_bc36__testmultiplegenomes.RAST.CDS.72 or Carnobacterium_maltaromaticum_S41_bc36__testmultiplegenomes.RAST.CDS.1228 | -
H2O Transport via Diffusion | Water [extracellular space] ⇌ Water [cytosol] | several | - | Carnobacterium_maltaromaticum_S41_bc36__testmultiplegenomes.RAST.CDS.443 | -
Heme transport via ABC system | ATP [cytosol] + Water [cytosol] + Protoheme [extracellular space] → ADP [cytosol] + proton [cytosol] + Protoheme [cytosol] + hydrogenphosphate [cytosol] | several | 3.6.3.41 | - | -
Mercury (Hg+2) ABC transporter | ATP [cytosol] + Water [cytosol] + Hg2+ [cytosol] → ADP [cytosol] + proton [cytosol] + Hg2+ [extracellular space] + hydrogenphosphate [cytosol] | several | - | Carnobacterium_maltaromaticum_S41_bc36__testmultiplegenomes.RAST.CDS.3617 or Carnobacterium_maltaromaticum_S41_bc36__testmultiplegenomes.RAST.CDS.802 or Carnobacterium_maltaromaticum_S41_bc36__testmultiplegenomes.RAST.CDS.1641 or Carnobacterium_maltaromaticum_S41_bc36__testmultiplegenomes.RAST.CDS.819 or Carnobacterium_maltaromaticum_S41_bc36__testmultiplegenomes.RAST.CDS.4066 or Carnobacterium_maltaromaticum_S41_bc36__testmultiplegenomes.RAST.CDS.820 or Carnobacterium_maltaromaticum_S41_bc36__testmultiplegenomes.RAST.CDS.1643 or Carnobacterium_maltaromaticum_S41_bc36__testmultiplegenomes.RAST.CDS.2756 or Carnobacterium_maltaromaticum_S41_bc36__testmultiplegenomes.RAST.CDS.1642 | -
L-histidine reversible transport via proton symport | proton [extracellular space] + L-histidine [extracellular space] ⇌ proton [cytosol] + L-histidine [cytosol] | several | - | - | -
Hypoxanthine Transport | Hypoxanthine [extracellular space] ⇌ Hypoxanthine [cytosol] | several | - | Carnobacterium_maltaromaticum_S41_bc36__testmultiplegenomes.RAST.CDS.1271 or (Carnobacterium_maltaromaticum_S41_bc36__testmultiplegenomes.RAST.CDS.3150 or Carnobacterium_maltaromaticum_S41_bc36__testmultiplegenomes.RAST.CDS.3149 or Carnobacterium_maltaromaticum_S41_bc36__testmultiplegenomes.RAST.CDS.3151) | -
L-isoleucine transport via ABC system | ATP [cytosol] + Water [cytosol] + L-isoleucine [extracellular space] → ADP [cytosol] + proton [cytosol] + L-isoleucine [cytosol] + hydrogenphosphate [cytosol] | several | - | Carnobacterium_maltaromaticum_S41_bc36__testmultiplegenomes.RAST.CDS.981 or Carnobacterium_maltaromaticum_S41_bc36__testmultiplegenomes.RAST.CDS.982 or (Carnobacterium_maltaromaticum_S41_bc36__testmultiplegenomes.RAST.CDS.978 or Carnobacterium_maltaromaticum_S41_bc36__testmultiplegenomes.RAST.CDS.977) or (Carnobacterium_maltaromaticum_S41_bc36__testmultiplegenomes.RAST.CDS.980 or Carnobacterium_maltaromaticum_S41_bc36__testmultiplegenomes.RAST.CDS.979) or Carnobacterium_maltaromaticum_S41_bc36__testmultiplegenomes.RAST.CDS.983 | -
Potassium ABC transporter | ATP [cytosol] + Water [cytosol] + potassium [extracellular space] → ADP [cytosol] + proton [cytosol] + potassium [cytosol] + hydrogenphosphate [cytosol] | several | 3.6.3.10, 3.6.3.12 | Carnobacterium_maltaromaticum_S41_bc36__testmultiplegenomes.RAST.CDS.789 or Carnobacterium_maltaromaticum_S41_bc36__testmultiplegenomes.RAST.CDS.790 or Carnobacterium_maltaromaticum_S41_bc36__testmultiplegenomes.RAST.CDS.787 | -
potassium transport via uniport reversible (facilitated diffusion) | potassium [extracellular space] ⇌ potassium [cytosol] | several | - | - | -
potassium irreversible transport  via proton symport | proton [extracellular space] + potassium [extracellular space] → proton [cytosol] + potassium [cytosol] | several | - | Carnobacterium_maltaromaticum_S41_bc36__testmultiplegenomes.RAST.CDS.3388 | -
L-leucine transport via ABC system | ATP [cytosol] + Water [cytosol] + L-leucine [extracellular space] → ADP [cytosol] + proton [cytosol] + L-leucine [cytosol] + hydrogenphosphate [cytosol] | several | - | Carnobacterium_maltaromaticum_S41_bc36__testmultiplegenomes.RAST.CDS.981 or Carnobacterium_maltaromaticum_S41_bc36__testmultiplegenomes.RAST.CDS.982 or (Carnobacterium_maltaromaticum_S41_bc36__testmultiplegenomes.RAST.CDS.978 or Carnobacterium_maltaromaticum_S41_bc36__testmultiplegenomes.RAST.CDS.977) or (Carnobacterium_maltaromaticum_S41_bc36__testmultiplegenomes.RAST.CDS.979 or Carnobacterium_maltaromaticum_S41_bc36__testmultiplegenomes.RAST.CDS.980) or Carnobacterium_maltaromaticum_S41_bc36__testmultiplegenomes.RAST.CDS.983 | -
maltose transport via ABC system | ATP [cytosol] + Water [cytosol] + Maltose [extracellular space] → ADP [cytosol] + proton [cytosol] + Maltose [cytosol] + hydrogenphosphate [cytosol] | several | 3.6.3.19 | Carnobacterium_maltaromaticum_S41_bc36__testmultiplegenomes.RAST.CDS.2785 or (Carnobacterium_maltaromaticum_S41_bc36__testmultiplegenomes.RAST.CDS.2619 or Carnobacterium_maltaromaticum_S41_bc36__testmultiplegenomes.RAST.CDS.490 or Carnobacterium_maltaromaticum_S41_bc36__testmultiplegenomes.RAST.CDS.2620) or Carnobacterium_maltaromaticum_S41_bc36__testmultiplegenomes.RAST.CDS.2784 or Carnobacterium_maltaromaticum_S41_bc36__testmultiplegenomes.RAST.CDS.2621 or Carnobacterium_maltaromaticum_S41_bc36__testmultiplegenomes.RAST.CDS.2783 | -
maltose transport via PEP:Pyr PTS | Maltose [extracellular space] + Phosphoenolpyruvate [cytosol] → Maltose 6-phosphate [cytosol] + Pyruvate [cytosol] | several | - | Carnobacterium_maltaromaticum_S41_bc36__testmultiplegenomes.RAST.CDS.2658 or (Carnobacterium_maltaromaticum_S41_bc36__testmultiplegenomes.RAST.CDS.432 or Carnobacterium_maltaromaticum_S41_bc36__testmultiplegenomes.RAST.CDS.431 or Carnobacterium_maltaromaticum_S41_bc36__testmultiplegenomes.RAST.CDS.430) or (Carnobacterium_maltaromaticum_S41_bc36__testmultiplegenomes.RAST.CDS.863 or Carnobacterium_maltaromaticum_S41_bc36__testmultiplegenomes.RAST.CDS.864 or Carnobacterium_maltaromaticum_S41_bc36__testmultiplegenomes.RAST.CDS.862) or (Carnobacterium_maltaromaticum_S41_bc36__testmultiplegenomes.RAST.CDS.864 or Carnobacterium_maltaromaticum_S41_bc36__testmultiplegenomes.RAST.CDS.863 or Carnobacterium_maltaromaticum_S41_bc36__testmultiplegenomes.RAST.CDS.862) or (Carnobacterium_maltaromaticum_S41_bc36__testmultiplegenomes.RAST.CDS.430 or Carnobacterium_maltaromaticum_S41_bc36__testmultiplegenomes.RAST.CDS.431 or Carnobacterium_maltaromaticum_S41_bc36__testmultiplegenomes.RAST.CDS.432) | -